Path2Models BMID000000142231: Arginine and proline metabolism
Organism: Streptococcus mutans LJ23
27 reactions and 21 genes.
The model assigns no subsystems; reactions are grouped by the KEGG pathway of their KEGG reaction, so a group may be only a fragment of its pathway. Arrows are two-way because the pipeline did not curate directions.

- H(+) + L-glutamine zwitterion + ADP + phosphate <=> NH4(+) + ATP + L-glutamate in the intracellular. L-Glutamate:ammonia ligase (ADP-forming) (EC 6.3.1.2), encoded by SMULJ23_1612.
- H2O + NADP(+) + L-glutamate <=> H(+) + NH4(+) + 2-oxoglutarate + NADPH in the intracellular. L-Glutamate:NADP+ oxidoreductase (deaminating) (EC 1.4.1.13, 1.4.1.2, 1.4.1.3, 1.4.1.4), encoded by SMULJ23_1109 or SMULJ23_1610 or SMULJ23_1611.
- H2O + NAD(+) + L-glutamate <=> H(+) + NADH(2-) + NH4(+) + 2-oxoglutarate in the intracellular. L-glutamate:NAD+ oxidoreductase (deaminating) (EC 1.4.1.2, 1.4.1.3, 1.4.1.4), encoded by SMULJ23_1109 or SMULJ23_1610 or SMULJ23_1611.
- H(+) + H(+) + NADH(2-) + (S)-1-pyrroline-5-carboxylate <=> L-proline + NAD(+) in the intracellular. L-Proline:NAD+ 5-oxidoreductase (EC 1.5.1.2, 1.5.99.8), encoded by SMULJ23_0207.
- H(+) + H(+) + NADH(2-) + 1-pyrroline-3-hydroxy-5-carboxylate <=> NAD(+) + trans-4-hydroxy-L-proline zwitterion in the intracellular. trans-4-Hydroxy-L-proline:NAD+ 5-oxidoreductase (EC 1.5.1.12, 1.5.1.2), encoded by SMULJ23_0207.
- H(+) + H(+) + NADPH + 1-pyrroline-3-hydroxy-5-carboxylate <=> NADP(+) + trans-4-hydroxy-L-proline zwitterion in the intracellular. trans-4-Hydroxy-L-proline:NADP+ 5-oxidoreductase (EC 1.5.1.12, 1.5.1.2), encoded by SMULJ23_0207.
- H(+) + FADH2 + 1-pyrroline-3-hydroxy-5-carboxylate <=> trans-4-hydroxy-L-proline zwitterion + FAD in the intracellular. trans-4-Hydroxy-L-proline:(acceptor) oxidoreductase (EC 1.5.-.-, 1.5.1.12, 1.5.99.8), encoded by SMULJ23_0207.
- H(+) + N-acetyl-L-gamma-glutamyl phosphate(3-) + NADPH <=> 2-acetamido-5-oxopentanoate + NADP(+) + phosphate in the intracellular. N-acetyl-L-glutamate-5-semialdehyde:NADP+ 5-oxidoreductase (phosphrylating) (EC 1.2.1.38), encoded by SMULJ23_1329.
- 2 H(+) + (S)-1-pyrroline-5-carboxylate + NADPH <=> L-proline + NADP(+) in the intracellular. L-Proline:NADP+ 5-oxidoreductase (EC 1.5.1.2), encoded by SMULJ23_0207.
- H(+) + L-gamma-glutamyl phosphate(2-) + NADPH <=> L-glutamic 5-semialdehyde zwitterion + NADP(+) + phosphate in the intracellular. L-glutamate-5-semialdehyde:NADP+ 5-oxidoreductase (phosphorylating) (EC 1.2.1.41), encoded by SMULJ23_1535.
- 4 H2O + 2 L-citrulline zwitterion + 2 nitric oxide + 3 NADP(+) <=> H(+) + 4 dioxygen + 3 NADPH + 2 L-argininium(1+) in the intracellular. L-Arginine,NADPH:oxygen oxidoreductase (nitric-oxide-forming) (EC 1.14.13.165, 1.14.13.39), encoded by SMULJ23_1840.
- L-argininium(1+) + fumarate(2-) <=> (N(omega)-L-arginino)succinate(1-) in the intracellular. 2-(Nomega-L-arginino)succinate arginine-lyase (fumarate-forming) (EC 4.3.2.1), encoded by SMULJ23_1636.
- H(+) + diphosphate(3-) + AMP + (N(omega)-L-arginino)succinate(1-) <=> L-citrulline zwitterion + ATP + L-aspartate(1-) in the intracellular. L-Citrulline:L-aspartate ligase (AMP-forming) (EC 6.3.4.5), encoded by SMULJ23_1637.
- H(+) + L-citrulline zwitterion + phosphate <=> L-ornithinium(1+) + carbamoyl phosphate(2-) in the intracellular. Carbamoyl-phosphate:L-ornithine carbamoyltransferase (EC 2.1.3.3), encoded by SMULJ23_1427 or SMULJ23_1839.
- L-ornithinium(1+) + N-acetyl-L-glutamate(2-) <=> N(2)-acetyl-L-ornithine zwitterion + L-glutamate in the intracellular. N2-Acetyl-L-ornithine:L-glutamate N-acetyltransferase (EC 2.3.1.35), encoded by SMULJ23_1328.
- H2O + N(2)-acetyl-L-ornithine zwitterion <=> L-ornithinium(1+) + acetate in the intracellular. N2-Acetyl-L-ornithine amidohydrolase (EC 3.5.1.14, 3.5.1.16), encoded by SMULJ23_1328.
- H(+) + CoA + N-acetyl-L-glutamate(2-) <=> acetyl-CoA(4-) + L-glutamate in the intracellular. acetyl-CoA:L-glutamate N-acetyltransferase (EC 2.1.4.1, 2.3.1.1), encoded by SMULJ23_1328.
- ATP + L-glutamate <=> L-gamma-glutamyl phosphate(2-) + ADP in the intracellular. ATP:L-glutamate 5-phosphotransferase (EC 2.7.2.11), encoded by SMULJ23_1536.
- H2O + L-glutamine zwitterion <=> NH4(+) + L-glutamate in the intracellular. L-Glutamine amidohydrolase (EC 1.4.1.13, 1.4.7.1, 3.5.1.2, 3.5.1.38, 4.3.3.6, 6.3.5.4, 6.3.5.5), encoded by SMULJ23_1612.
- 2 H(+) + carbamoyl phosphate(2-) + ADP <=> CO(2) + NH4(+) + ATP in the intracellular. ATP:carbamate phosphotransferase (EC 2.7.2.2), encoded by SMULJ23_1704 or SMULJ23_1838.
- 3 H(+) + carbamoyl phosphate(2-) + 2 ADP + phosphate <=> CO(2) + NH4(+) + H2O + 2 ATP in the intracellular. Carbon-dioxide:ammonia ligase (ADP-forming,carbamate-phosphorylating) (EC 6.3.4.16), encoded by SMULJ23_1704 or SMULJ23_1838.
- H2O + 4-guanidiniumylbutanamide(1+) <=> 4-guanidinobutanoic acid zwitterion + NH4(+) in the intracellular. 4-Guanidinobutanamide amidohydrolase (EC 3.5.1.4), encoded by SMULJ23_0835.
- H2O + agmatinium(2+) <=> N-carbamoylputrescinium(1+) + NH4(+) in the intracellular. Agmatine iminohydrolase (EC 3.5.3.12), encoded by SMULJ23_1705.
- H2O + L-argininium(1+) <=> NH4(+) + L-citrulline zwitterion in the intracellular. L-Arginine iminohydrolase (EC 3.5.3.15, 3.5.3.6), encoded by SMULJ23_1840.
- H(+) + AH2 + (S)-1-pyrroline-5-carboxylate <=> L-proline + an oxidized electron acceptor in the intracellular. L-proline:(acceptor) oxidoreductase (EC 1.5.99.8), encoded by SMULJ23_0207.
- ATP + N-acetyl-L-glutamate(2-) <=> N-acetyl-L-gamma-glutamyl phosphate(3-) + ADP in the intracellular. ATP:N-acetyl-L-glutamate 5-phosphotransferase (EC 2.7.2.8), encoded by SMULJ23_1327.
- pyruvate + glyoxylate <=> D-4-hydroxy-2-oxoglutarate in the intracellular. D-4-Hydroxy-2-oxoglutarate glyoxylate-lyase (EC 4.1.1.3, 4.1.2.14, 4.1.3.16), encoded by SMULJ23_1009 or SMULJ23_1015.